One subsystem of 1501391.3 (emmamglass/ProbioticsAndWomensHealth), a genome-scale metabolic model of Alistipes inops: 3 reactions and 3 genes.
The model file names no subsystems; reactions are grouped by the subsystem or pathway that their identifiers have in BiGG, VMH, KEGG or MetaCyc, so a group may be only a fragment of its pathway.
The model names genes by KEGG entries, such as kphy:AOZ06_24390. These are probably homologs, not this organism's own genes.

1. 4-isopropenyl-7-methyloxepan-2-one lactonohydrolase, EC 3.1.1.83
   (4S,7R)-4-Isopropenyl-7-methyl-2-oxo-oxepanone + H2O -> (3S)-6-Hydroxy-3-isopropenyl-heptanoate + H+  (cytosol)
   Genes: kphy:AOZ06_24390

2. Perillyl-alcohol:NAD+ oxidoreductase, EC 1.1.1.144
   Perillyl alcohol + NAD <-> Perillaldehyde + NADH + H+  (cytosol)
   Genes: ag:AAC25032

3. Aldehyde:NAD+ oxidoreductase, EC 1.2.1.3
   Perillaldehyde + H2O + NAD <-> Perillic acid + NADH + 2 H+  (cytosol)
   Genes: dhd:Dhaf_2181

Subsystem: Limonene and pinene degradation